One subsystem of BiGG (Jingyi-Cai/OptME), a genome-scale metabolic model of an organism or community that the file does not name: 19 reactions.
The model file names no subsystems; reactions are grouped by the subsystem or pathway that their identifiers have in BiGG, VMH, KEGG or MetaCyc, so a group may be only a fragment of its pathway.

1. 1 Pyrroline 2 carboxylate cyclation
   5-Amino-2-oxopentanoate <-> 1-Pyrroline-2-carboxylate + H2O + H+  (cytosol)

2. Aminopeptidase  Ala His
   L alaninylhistidine + H2O -> L-Alanine + L-Histidine  (cytosol)

3. Aminopeptidase  Ala Leu
   L alaninylleucine + H2O -> L-Alanine + L-Leucine  (cytosol)

4. Aminopeptidase  Ala Thr
   L alaninylthreonine + H2O -> L-Alanine + L-Threonine  (cytosol)

5. Aminopeptidase  Ala Trp
   L alaninyltryptophan + H2O -> L-Alanine + L-Tryptophan  (cytosol)

6. Aminopeptidase  Gly Glu
   L glycinylglutamate + H2O -> L-Glutamate + Glycine  (cytosol)

7. Aminopeptidase  Gly Met
   L Glycinylmethionine + H2O -> Glycine + L-Methionine  (cytosol)

8. Aminopeptidase  His His
   H2O + L histidinylhistidine -> 2 L-Histidine  (cytosol)

9. Beta alanine L alanine dipeptidase
   Beta alanylL alanine + H2O -> D-Alanine + L-Alanine  (cytosol)

10. Beta alanine beta alanine dipeptidase
   Beta alanyl beta alanine + H2O -> 2 D-Alanine  (cytosol)

11. Hydrolysis of glycylycine for uptake
   Glycylglycine + H2O -> 2 Glycine  (cytosol)

12. Hydrolysis of glycylphenylalanine, EC 3.4.11.2, 3.4.13
   Glycylphenylalanine + H2O -> Glycine + L-Phenylalanine  (cytosol)

13. Hydrolysis of Leucylleucine in the small intestine for cellular uptake, EC 3.4.13
   H2O + Leucylleucine -> 2 L-Leucine  (cytosol)

14. Aminopeptidase  Gly Gln
   L glycinylglutamine + H2O -> L-Glutamine + Glycine  (cytosol)

15. Aminopeptidase  Gly Ser
   L glycinylserine + H2O -> Glycine + L-Serine  (cytosol)

16. Aminopeptidase  His Gly
   H2O + L histidinylglycine -> Glycine + L-Histidine  (cytosol)

17. Beta Alaninamide amidohydrolase
   Beta Alaninamide + H2O -> Beta-Alanine + Ammonium  (cytosol)

18. Beta alanine L glycine dipeptidase
   Beta alanylL glycine + H2O -> D-Alanine + Glycine  (cytosol)

19. Beta alanine L leucine dipeptidase
   Beta alanylL leucine + H2O -> D-Alanine + L-Leucine  (cytosol)

Subsystem: Alternate Carbon and Nitrogen source, Dipeptide Metabolism